Glyoxylate and dicarboxylate metabolism in Azotobacter vinelandii (strain DJ / ATCC BAA-1303)
Subsystem of Path2Models BMID000000141677, a genome-scale metabolic model of Azotobacter vinelandii (strain DJ / ATCC BAA-1303). It holds 37 reactions and 85 genes.
The model assigns no subsystems; reactions are grouped by the KEGG pathway of their KEGG reaction, so a group may be only a fragment of its pathway. Arrows are two-way because the pipeline did not curate directions.

1. isocitrate hydro-lyase (cis-aconitate-forming), EC 4.2.1.3
   H2O + cis-aconitate(3-) <-> isocitrate(3-)  (intracellular)
   Genes: Avin_20040 or Avin_23230 or Avin_23470

2. isocitrate glyoxylate-lyase (succinate-forming), EC 4.1.3.1
   isocitrate(3-) <-> succinate(2-) + glyoxylate  (intracellular)
   Genes: Avin_28420

3. acetyl-CoA:glyoxylate C-acetyltransferase (thioester-hydrolysing, carboxymethyl-forming), EC 2.3.3.9, 4.1.3.2
   H2O + acetyl-CoA(4-) + glyoxylate <-> H(+) + CoA + (S)-malate  (intracellular)
   Genes: Avin_05920 or Avin_43290 or MetaCyc_GJ0M_593_MONOMER or MetaCyc_GJ0M_4332_MONOMER

4. (S)-Malate:CoA ligase (ADP-forming), EC 6.2.1.9
   CoA + ATP + (S)-malate <-> (S)-malyl-CoA + ADP + phosphate  (intracellular)
   Genes: MetaCyc_GJ0M_2974_MONOMER

5. (3S)-3-carboxy-3-hydroxypropanoyl-CoA glyoxylate-lyase (acetyl-CoA-forming), EC 4.1.3.24
   acetyl-CoA(4-) + glyoxylate <-> (S)-malyl-CoA  (intracellular)

6. (S)-malate:NAD+ oxidoreductase, EC 1.1.1.299, 1.1.1.37, 1.1.1.38
   H(+) + NADH(2-) + oxaloacetate <-> NAD(+) + (S)-malate  (intracellular)

7. D-Glycerate:NAD+ 2-oxidoreductase, EC 1.1.1.26, 1.1.1.29, 1.1.1.79, 1.1.1.81
   H(+) + NADH(2-) + 3-hydroxypyruvate <-> D-glycerate + NAD(+)  (intracellular)
   Genes: Avin_41230 or MetaCyc_GJ0M_4124_MONOMER

8. ATP:(R)-glycerate 3-phosphotransferase, EC 2.7.1.31
   H(+) + 3-phospho-D-glycerate + ADP <-> D-glycerate + ATP  (intracellular)
   Genes: Avin_43390 or MetaCyc_GJ0M_4342_MONOMER

9. (R)-Glycerate:NAD+ oxidoreductase, EC 1.1.1.-, 1.1.1.60
   H(+) + NADH(2-) + 2-hydroxy-3-oxopropanoate <-> D-glycerate + NAD(+)  (intracellular)
   Genes: Avin_43420 or MetaCyc_GJ0M_4345_MONOMER

10. (R)-Glycerate:NADP+ oxidoreductase, EC 1.1.1.60
   H(+) + 2-hydroxy-3-oxopropanoate + NADPH <-> D-glycerate + NADP(+)  (intracellular)
   Genes: Avin_43420 or MetaCyc_GJ0M_4345_MONOMER

11. D-Glycerate:NADP+ 2-oxidoreductase, EC 1.1.1.79, 1.1.1.81, 1.1.1.92
   H(+) + 3-hydroxypyruvate + NADPH <-> D-glycerate + NADP(+)  (intracellular)
   Genes: Avin_41230 or MetaCyc_GJ0M_2691_MONOMER

12. (R)-3-Hydroxybutanoyl-CoA:NADP+ oxidoreductase, EC 1.1.1.36
   H(+) + acetoacetyl-CoA(4-) + NADPH <-> (R)-3-hydroxybutanoyl-CoA(4-) + NADP(+)  (intracellular)
   Genes: Avin_23650

13. (3R)-3-Hydroxybutanoyl-CoA hydro-lyase, EC 1.1.1.36, 4.2.1.55
   H2O + crotonoyl-CoA(4-) <-> (R)-3-hydroxybutanoyl-CoA(4-)  (intracellular)

14. glycolate:NADP+ oxidoreductase, EC 1.1.1.26, 1.1.1.79
   H(+) + NADPH + glyoxylate <-> glycolate + NADP(+)  (intracellular)
   Genes: Avin_12350 or Avin_41230 or Avin_43310 or Avin_43320 or Avin_43330

15. Glycolate:oxygen 2-oxidoreductase, EC 1.1.3.-, 1.1.3.15
   hydrogen peroxide + glyoxylate <-> glycolate + dioxygen  (intracellular)
   Genes: Avin_12350 or Avin_43310 or Avin_43320 or Avin_43330 or Avin_41230

16. glycolaldehyde:NAD+ oxidoreductase, EC 1.2.1.21
   H2O + glycolaldehyde + NAD(+) <-> 2 H(+) + NADH(2-) + glycolate  (intracellular)
   Genes: Avin_09240

17. 2-Phosphoglycolate phosphohydrolase, EC 3.1.3.18
   H2O + 2-phosphonatoglycolate(3-) <-> glycolate + phosphate  (intracellular)
   Genes: Avin_14840 or Avin_15750 or Avin_46650 or MetaCyc_GJ0M_1579_MONOMER or MetaCyc_GJ0M_4665_MONOMER

18. Glycolate:NAD+ oxidoreductase, EC 1.1.1.26, 1.1.1.29, 1.1.1.79
   H(+) + NADH(2-) + glyoxylate <-> glycolate + NAD(+)  (intracellular)
   Genes: Avin_41230 or Avin_12350 or Avin_43310 or Avin_43320 or Avin_43330

19. glycolate:acceptor 2-oxidoreductase, EC 1.1.99.14
   AH2 + glyoxylate <-> glycolate + an oxidized electron acceptor  (intracellular)
   Genes: Avin_12350 or Avin_41230 or Avin_43310 or Avin_43320 or Avin_43330 or MetaCyc_GJ0M_4334_MONOMER or MetaCyc_GJ0M_4336_MONOMER

20. Formate:NAD+ oxidoreductase, EC 1.2.1.2
   formate + NAD(+) <-> NADH(2-) + CO(2)  (intracellular)
   Genes: Avin_03810 or Avin_03830 or MetaCyc_GJ0M_378_MONOMER or MetaCyc_GJ0M_379_MONOMER or MetaCyc_GJ0M_380_MONOMER

21. glyoxylate carboxy-lyase (dimerizing; tartronate-semialdehyde-forming), EC 4.1.1.47
   H(+) + 2 glyoxylate <-> CO(2) + 2-hydroxy-3-oxopropanoate  (intracellular)
   Genes: Avin_43400 or MetaCyc_GJ0M_4343_MONOMER

22. hydroxypyruvate aldose-ketose-isomerase, EC 5.3.1.22
   3-hydroxypyruvate <-> 2-hydroxy-3-oxopropanoate  (intracellular)
   Genes: Avin_19810 or Avin_31430 or Avin_43410 or MetaCyc_GJ0M_1991_MONOMER or MetaCyc_GJ0M_4344_MONOMER

23. glycine synthase, EC 1.4.4.2, 1.8.1.4, 2.1.2.10
   glycine + (6S)-5,6,7,8-tetrahydrofolate + NAD(+) <-> NADH(2-) + CO(2) + NH4(+) + (6R)-5,10-methylenetetrahydrofolate  (intracellular)
   Genes: Avin_47270 or Avin_26050 or Avin_31840 or Avin_47280 or MetaCyc_GJ0M_4729_MONOMER

24. Formate:ferricytochrome-b1 oxidoreductase, EC 1.2.2.1
   H(+) + CO(2) + ferrocytochrome b1 <-> formate + ferricytochrome b1  (intracellular)
   Genes: MetaCyc_GJ0M_378_MONOMER or MetaCyc_GJ0M_379_MONOMER or MetaCyc_GJ0M_380_MONOMER

25. 10-Formyltetrahydrofolate amidohydrolase, EC 3.5.1.10
   H2O + 10-formyltetrahydrofolate(2-) <-> H(+) + formate + (6S)-5,6,7,8-tetrahydrofolate  (intracellular)
   Genes: Avin_38280 or MetaCyc_GJ0M_3835_MONOMER

26. N-Formyl-L-glutamate amidohydrolase, EC 3.5.1.68
   formate + L-glutamate <-> N-formyl-L-glutamate(2-) + H2O  (intracellular)
   Genes: MetaCyc_GJ0M_2616_MONOMER

27. 5,10-Methylenetetrahydrofolate:glycine hydroxymethyltransferase, EC 2.1.2.1
   (6R)-5,10-methylenetetrahydrofolate + H2O + glycine <-> L-serine + (6S)-5,6,7,8-tetrahydrofolate  (intracellular)
   Genes: Avin_40970 or Avin_26050 or Avin_31840 or Avin_47280 or MetaCyc_GJ0M_4100_MONOMER

28. L-Serine:glyoxylate aminotransferase, EC 2.6.1.45
   L-serine + glyoxylate <-> glycine + 3-hydroxypyruvate  (intracellular)
   Genes: Avin_40970

29. L-Glutamate:ammonia ligase (ADP-forming), EC 6.3.1.2
   H(+) + L-glutamine zwitterion + ADP + phosphate <-> NH4(+) + ATP + L-glutamate  (intracellular)
   Genes: Avin_34400 or Avin_45850 or Avin_48860 or Avin_48880 or Avin_07280 or MetaCyc_GJ0M_4583_MONOMER or MetaCyc_GJ0M_4884_MONOMER or MetaCyc_GJ0M_4886_MONOMER

30. L-glutamate:ferredoxin oxidoreductase (transaminating), EC 1.4.7.1
   2 H(+) + 2 reduced ferredoxin + 2-oxoglutarate + L-glutamine zwitterion <-> 2 oxidized ferredoxin + 2 L-glutamate  (intracellular)
   Genes: MetaCyc_GJ0M_2572_MONOMER or MetaCyc_GJ0M_4519_MONOMER or MetaCyc_GJ0M_4520_MONOMER

31. hydrogen-peroxide:hydrogen-peroxide oxidoreductase, EC 1.11.1.21, 1.11.1.6
   2 H2O + dioxygen <-> 2 hydrogen peroxide  (intracellular)
   Genes: Avin_47920 or MetaCyc_GJ0M_4793_MONOMER

32. D-Ribulose 1,5-bisphosphate oxygenase, EC 4.1.1.-, 4.1.1.39
   2 H(+) + 3-phospho-D-glycerate + 2-phosphonatoglycolate(3-) <-> D-ribulose 1,5-bisphosphate(4-) + dioxygen  (intracellular)
   Genes: Avin_19040 or Avin_37970

33. 4-hydroxy-2-oxoglutarate glyoxylate-lyase (pyruvate-forming), EC 4.1.1.3, 4.1.2.14, 4.1.3.16
   pyruvate + glyoxylate <-> 4-hydroxy-2-oxoglutarate(2-)  (intracellular)
   Genes: Avin_15720 or Avin_27250 or Avin_34340

34. citrate hydro-lyase (cis-aconitate-forming), EC 4.2.1.3, 4.2.1.4
   H2O + cis-aconitate(3-) <-> citrate  (intracellular)
   Genes: Avin_20040 or Avin_23230 or Avin_23470 or MetaCyc_GJ0M_2013_MONOMER or MetaCyc_GJ0M_2321_MONOMER or MetaCyc_GJ0M_2346_MONOMER

35. acetyl-CoA:oxaloacetate C-acetyltransferase (thioester-hydrolysing), EC 2.3.3.1, 2.3.3.3, 4.1.3.7
   H2O + acetyl-CoA(4-) + oxaloacetate <-> H(+) + CoA + citrate  (intracellular)
   Genes: Avin_29820 or Avin_34570 or MetaCyc_GJ0M_2982_MONOMER

36. Acetyl-CoA:acetyl-CoA C-acetyltransferase, EC 2.3.1.16, 2.3.1.9
   CoA + acetoacetyl-CoA(4-) <-> 2 acetyl-CoA(4-)  (intracellular)
   Genes: Avin_07370 or Avin_14260 or Avin_16380 or Avin_17360 or Avin_22240 or Avin_23640

37. (R,R)-tartrate hydro-lyase (oxaloacetate-forming), EC 4.2.1.32, 4.2.1.81
   H2O + oxaloacetate <-> L-tartrate  (intracellular)
   Genes: Avin_31190 or Avin_31200 or MetaCyc_GJ0M_3122_MONOMER or MetaCyc_GJ0M_3123_MONOMER